Two-component system - Providencia stuartii 2017-45-35
KEGG pathway ptha02020
Organism: Providencia stuartii 2017-45-35 (Prokaryotes > Bacteria > Enterobacteria > Providencia)
Genes are placed on KEGG's reference pathway by orthology. The organism may not use every step.
Class: Environmental Information Processing > Signal transduction

Two-component signal transduction systems enable bacteria to sense, respond, and adapt to changes in their environment or in their intracellular state. Each two-component system consists of a sensor protein-histidine kinase (HK) and a response regulator (RR). In the prototypical two-component pathway, the sensor HK phosphorylates its own conserved His residue in response to a signal(s) in the environment. Subsequently, the phosphoryl group of HK is transferred onto a specific Asp residue on the RR. The activated RR can then effect changes in cellular physiology, often by regulating gene expression. Two-component pathways thus often enable cells to sense and respond to stimuli by inducing changes in transcription.

Interactions and regulation (reference wiring, genes placed by orthology):
* Orthophosphate is linked to phoR (relation type not given).
* phoR activates phoB by phosphorylation.
* phoB induces expression of phoA.
* Nitrate/Nitrite is linked to narX (relation type not given).
* narX activates narL by phosphorylation.
* narL represses expression of frdA, OI982_10080 [frdB], frdC and frdD.
* narL induces expression of OI982_15495 [narG], narH, narJ, narI, fdnG, fdxH and fdnI.
* Magnesium cation is linked to phoQ (relation type not given).
* phoQ activates phoP by phosphorylation.
* phoP induces expression of OI982_06970 [phoN].
* Polymyxin B is linked to phoQ (relation type not given).
* Potassium cation is linked to envZ (relation type not given).
* envZ activates ompR by phosphorylation.
* ompR induces expression of ompC/OI982_19375 [ompF].
* D-Glucose 6-phosphate is linked to uhpC (relation type not given).
* OI982_01190 [narP] induces expression of fdnG, fdxH and fdnI.
* cpxA activates cpxR by phosphorylation.
* D-Glucose is linked to the complex of rcsC + rcsF (relation type not given).
* The complex of rcsC + rcsF activates rcsD by phosphorylation.
* rcsD activates rcsB by phosphorylation.
* baeS activates baeR by phosphorylation.
* baeR represses expression of OI982_01005 [mdtA], OI982_01000 [mdtB] and mdtC.
* L-Noradrenaline/L-Adrenaline activates qseC.
* qseC activates OI982_11135 [qseB] by phosphorylation.
* OI982_11135 [qseB] induces expression of OI982_04765 [fliC], OI982_04760 [fliA], motA, flhD and flhC.
* Potassium cation activates kdpD.
* kdpD activates kdpE by phosphorylation.
* kdpE induces expression of kdpA, kdpB and kdpC.
* Ubiquinone/Menaquinone/2-Demethylmenaquinone inhibits arcB.
* arcB activates arcA by phosphorylation.
* OI982_20760 [tctE] activates tctD by phosphorylation.
* tctD induces expression of OI982_20740 [tctA], OI982_20745 [tctB] and OI982_20750 [tctC].
* glnD activates glnB.
* glnB activates glnL.
* glnL activates glnG by phosphorylation.
* glnG induces expression of glnA.
* Nitrogen is linked to glnL (relation type not given).
* L-Noradrenaline/L-Adrenaline is linked to qseC (relation type not given).
* qseC indirectly activates OI982_20245 [glrK].
* OI982_20245 [glrK] activates the complex of glrR + rpoN by phosphorylation.
* The complex of cheA + OI982_09185 [aer] group (OI982_09185 [aer], OI982_00855 [tsr], OI982_05055 [tsr], OI982_18050 [tar], OI982_05050 [tap]) + cheW activates cheY and OI982_05040 [cheB] by phosphorylation.
* OI982_05040 [cheB] inhibits OI982_09185 [aer] group by demethylation.
* OI982_05045 [cheR] activates OI982_09185 [aer] group by methylation.
* Citrate is linked to dpiB (relation type not given).
* dpiB activates dpiA by phosphorylation.
* dpiA induces expression of citC, citD, citE/OI982_12810 [citE], citF, citX and citG.
* Tetrathionate is linked to ttrS (relation type not given).
* ttrS activates ttrR by phosphorylation.
* ttrR induces expression of ttrA, ttrB and ttrC.
* flgM inhibits OI982_04760 [fliA].

Genes:
* phoR (OI982_16540): phosphate regulon sensor histidine kinase PhoR [K07636; EC 2.7.13.3]
* phoB (OI982_16535): phosphate regulon transcriptional regulator PhoB [K07657]
* phoA (OI982_15625): alkaline phosphatase [K01077; EC 3.1.3.1]
* pstS (OI982_13895): phosphate ABC transporter substrate-binding protein PstS [K02040]
* phoQ (OI982_00505): two-component system sensor histidine kinase PhoQ [K07637; EC 2.7.13.3]
* phoP (OI982_00510): two-component system response regulator PhoP [K07660]
* OI982_06970: phosphatase PAP2 family protein [K09474; EC 3.1.3.2]
* envZ (OI982_13890): two-component system sensor histidine kinase EnvZ [K07638; EC 2.7.13.3]
* ompR (OI982_13885): two-component system response regulator OmpR [K07659]
* OI982_19375: porin [K09476]
* ompC (OI982_06040): porin OmpC [K09476]
* cpxA (OI982_12230): envelope stress sensor histidine kinase CpxA [K07640; EC 2.7.13.3]
* cpxR (OI982_12225): envelope stress response regulator transcription factor CpxR [K07662]
* baeS (OI982_00990): two-component system sensor histidine kinase BaeS [K07642; EC 2.7.13.3]
* baeR (OI982_00985): two-component system response regulator BaeR [K07664]
* OI982_01005: MdtA/MuxA family multidrug efflux RND transporter periplasmic adaptor subunit [K07799]
* OI982_01000: MdtB/MuxB family multidrug efflux RND transporter permease subunit [K07788]
* mdtC (OI982_00995): multidrug efflux RND transporter permease subunit MdtC [K07789]
* arnB (OI982_03980): UDP-4-amino-4-deoxy-L-arabinose aminotransferase [K07806; EC 2.6.1.87]
* qseC (OI982_11130): two-component system sensor histidine kinase QseC [K07645; EC 2.7.13.3]
* OI982_11135: winged helix-turn-helix domain-containing protein [K07666]
* flhD (OI982_05085): flagellar transcriptional regulator FlhD [K02403]
* flhC (OI982_05080): flagellar transcriptional regulator FlhC [K02402]
* OI982_04765: FliC/FljB family flagellin [K02406]
* OI982_04760: RNA polymerase sigma factor FliA [K02405]
* motA (OI982_05075): flagellar motor stator protein MotA [K02556]
* kdpD (OI982_07125): two-component system sensor histidine kinase KdpD [K07646; EC 2.7.13.3]
* kdpE (OI982_07130): two-component system response regulator KdpE [K07667]
* kdpA (OI982_07110): potassium-transporting ATPase subunit KdpA [K01546]
* kdpB (OI982_07115): potassium-transporting ATPase subunit KdpB [K01547; EC 7.2.2.6]
* kdpC (OI982_07120): potassium-transporting ATPase subunit KdpC [K01548]
* arcB (OI982_09520): aerobic respiration two-component sensor histidine kinase ArcB [K07648; EC 2.7.13.3]
* arcA (OI982_16210): two-component system response regulator ArcA [K07773]
* OI982_20760: sensor histidine kinase N-terminal domain-containing protein [K07649; EC 2.7.13.3]
* tctD (OI982_20755): transcriptional regulator TctD [K07774]
* OI982_20740: tripartite tricarboxylate transporter permease [K07793]
* OI982_20745: tripartite tricarboxylate transporter TctB family protein [K07794]
* OI982_20750: tripartite tricarboxylate transporter substrate binding protein [K07795]
* dnaA (OI982_12695): chromosomal replication initiator protein DnaA [K02313]
* dpiB (OI982_04625): sensor histidine kinase DpiB [K07700; EC 2.7.13.3]
* dpiA (OI982_04620): two-component response regulator DpiA [K07702]
* citC (OI982_04630): [citrate (pro-3S)-lyase] ligase [K01910; EC 6.2.1.22]
* citD (OI982_04635): citrate lyase acyl carrier protein [K01646]
* citE (OI982_04640): citrate (pro-3S)-lyase subunit beta [K01644; EC 4.1.3.34]
* OI982_12810: CoA ester lyase [K01644; EC 4.1.3.34]
* citF (OI982_04645): citrate lyase subunit alpha [K01643; EC 2.8.3.10]
* citX (OI982_04650): citrate lyase holo-[acyl-carrier protein] synthase [K05964; EC 2.7.7.61]
* citG (OI982_04655): triphosphoribosyl-dephospho-CoA synthase CitG [K05966; EC 2.4.2.52]
* OI982_21095: anaerobic C4-dicarboxylate transporter [K07792]
* OI982_06635: NAD-dependent malic enzyme [K00027; EC 1.1.1.38]
* narX (OI982_15485): nitrate/nitrite two-component system sensor histidine kinase NarX [K07673; EC 2.7.13.3]
* narL (OI982_15480): two-component system response regulator NarL [K07684]
* OI982_01190: LuxR C-terminal-related transcriptional regulator [K07685]
* OI982_15495: nitrate reductase subunit alpha [K00370; EC 1.7.5.1, 1.7.99.-]
* narH (OI982_15500): nitrate reductase subunit beta [K00371; EC 1.7.5.1, 1.7.99.-]
* narI (OI982_15510): respiratory nitrate reductase subunit gamma [K00374; EC 1.7.5.1, 1.7.99.-]
* narJ (OI982_15505): nitrate reductase molybdenum cofactor assembly chaperone [K00373]
* fdnG (OI982_05700): formate dehydrogenase-N subunit alpha [K08348; EC 1.17.5.3]
* fdxH (OI982_05695): formate dehydrogenase subunit beta [K08349]
* fdnI (OI982_05690): formate dehydrogenase-N subunit gamma [K08350]
* frdA (OI982_10075): fumarate reductase (quinol) flavoprotein subunit [K00244; EC 1.3.5.1]
* OI982_10080: succinate dehydrogenase/fumarate reductase iron-sulfur subunit [K00245; EC 1.3.5.1]
* frdC (OI982_10085): fumarate reductase subunit FrdC [K00246]
* frdD (OI982_10090): fumarate reductase subunit FrdD [K00247]
* uhpC (OI982_14990): MFS transporter family glucose-6-phosphate receptor UhpC [K07783]
* uhpT (OI982_13410): hexose-6-phosphate:phosphate antiporter [K07784]
* rcsF (OI982_07615): Rcs stress response system protein RcsF [K06080]
* rcsC (OI982_21125): two-component system sensor histidine kinase RcsC [K07677; EC 2.7.13.3]
* rcsD (OI982_21135): phosphotransferase RcsD [K07676; EC 2.7.13.3]
* rcsB (OI982_21130): response regulator transcription factor RcsB [K07687]
* OI982_04555: LuxR C-terminal-related transcriptional regulator [K07689]
* csrA (OI982_17970): carbon storage regulator CsrA [K03563]
* csrA (OI982_00580): carbon storage regulator CsrA [K03563]
* OI982_13950: beta-lactamase [K01467; EC 3.5.2.6]
* OI982_05090: spore coat U domain-containing protein [K27078]
* OI982_05105: spore coat protein U domain-containing protein [K27078]
* OI982_19010: molecular chaperone [K07346]
* OI982_02130: molecular chaperone [K07346]
* OI982_02210: molecular chaperone [K07346]
* OI982_05095: molecular chaperone [K07346]
* OI982_09280: molecular chaperone [K07346]
* OI982_09285: molecular chaperone [K07346]
* OI982_10570: fimbria/pilus periplasmic chaperone [K07346]
* OI982_14790: molecular chaperone [K07346]
* OI982_14805: molecular chaperone [K07346]
* OI982_14820: molecular chaperone [K07346]
* OI982_02230: molecular chaperone [K07346]
* OI982_18615: fimbrial biogenesis outer membrane usher protein [K07347]
* OI982_18645: fimbrial biogenesis outer membrane usher protein [K07347]
* OI982_19015: fimbrial biogenesis outer membrane usher protein [K07347]
* OI982_02135: fimbrial biogenesis outer membrane usher protein [K07347]
* OI982_02205: fimbrial biogenesis outer membrane usher protein [K07347]
* OI982_02870: fimbrial biogenesis outer membrane usher protein [K07347]
* OI982_02940: fimbrial biogenesis outer membrane usher protein [K07347]
* OI982_03075: fimbrial biogenesis outer membrane usher protein [K07347]
* OI982_05100: fimbria/pilus outer membrane usher protein [K07347]
* OI982_09275: fimbrial biogenesis outer membrane usher protein [K07347]
* OI982_10565: fimbrial biogenesis usher protein [K07347]
* OI982_13690: fimbrial biogenesis outer membrane usher protein [K07347]
* OI982_14810: fimbrial biogenesis outer membrane usher protein [K07347]
* OI982_16505: fimbrial biogenesis outer membrane usher protein [K07347]
* glnD (OI982_07770): bifunctional uridylyltransferase/uridylyl-removing protein GlnD [K00990; EC 2.7.7.59]
* glnB (OI982_20265): nitrogen regulatory protein P-II [K04751]
* glnL (OI982_13965): nitrogen regulation protein NR(II) [K07708; EC 2.7.13.3]
* glnG (OI982_13960): nitrogen regulation protein NR(I) [K07712]
* glnA (OI982_13970): glutamate--ammonia ligase [K01915; EC 6.3.1.2]
* OI982_07295: dicarboxylate/amino acid:cation symporter [K11103]
* rpoN (OI982_09635): RNA polymerase factor sigma-54 [K03092]
* OI982_20245: HAMP domain-containing histidine kinase [K07711; EC 2.7.13.3]
* glrR (OI982_20255): two-component system response regulator GlrR [K07715]
* OI982_05045: chemotaxis protein-glutamate O-methyltransferase [K00575; EC 2.1.1.80]
* OI982_00855: methyl-accepting chemotaxis protein [K05874]
* OI982_05055: methyl-accepting chemotaxis protein [K05874]
* OI982_18050: methyl-accepting chemotaxis protein [K05875]
* OI982_05050: methyl-accepting chemotaxis protein [K05877]
* OI982_09185: methyl-accepting chemotaxis protein [K03776]
* cheW (OI982_05060): chemotaxis protein CheW [K03408]
* cheA (OI982_05065): chemotaxis protein CheA [K03407; EC 2.7.13.3]
* cheY (OI982_05035): chemotaxis response regulator CheY [K03413]
* OI982_05040: chemotaxis response regulator protein-glutamate methylesterase [K03412; EC 3.1.1.61, 3.5.1.44]
* ttrS (OI982_05595): tetrathionate respiration histidine kinase TtrS [K13040; EC 2.7.13.3]
* ttrR (OI982_05600): tetrathionate respiration response regulator TtrR [K13041]
* ttrA (OI982_05580): tetrathionate reductase subunit TtrA [K08357]
* ttrB (OI982_05590): tetrathionate reductase subunit TtrB [K08358]
* ttrC (OI982_05585): tetrathionate reductase subunit TtrC [K08359]
* OI982_07380: amino acid ABC transporter ATP-binding protein [K10004; EC 7.4.2.1]
* gltK (OI982_07375): glutamate/aspartate ABC transporter permease GltK [K10002]
* OI982_07370: amino acid ABC transporter permease [K10003]
* OI982_07365: amino acid ABC transporter substrate-binding protein [K10001]
* OI982_02420: Crp/Fnr family transcriptional regulator [K10914]
* crp (OI982_14375): cAMP-activated global transcriptional regulator CRP [K10914]
* glsB (OI982_17735): glutaminase B [K01425; EC 3.5.1.2]
* OI982_03455: cytochrome ubiquinol oxidase subunit I [K00425; EC 7.1.1.7]
* cydA (OI982_07040): cytochrome ubiquinol oxidase subunit I [K00425; EC 7.1.1.7]
* cydB (OI982_03460): cytochrome d ubiquinol oxidase subunit II [K00426; EC 7.1.1.7]
* cydB (OI982_07035): cytochrome d ubiquinol oxidase subunit II [K00426; EC 7.1.1.7]
* cydX (OI982_07030): cytochrome bd-I oxidase subunit CydX [K00424; EC 7.1.1.7]
* OI982_06165: type I secretion system permease/ATPase [K12530]
* OI982_06170: HlyD family type I secretion periplasmic adaptor subunit [K12532]
* OI982_06175: type I secretion system permease/ATPase [K12531]
* tolC (OI982_09115): outer membrane channel protein TolC [K12340]
* tolC (OI982_14225): outer membrane channel protein TolC [K12340]
* OI982_12305: polysaccharide export protein [K01991]
* OI982_12310: protein tyrosine phosphatase [K25307; EC 3.1.3.48]
* OI982_12315: polysaccharide biosynthesis tyrosine autokinase [K16692; EC 2.7.10.3]
* wecB (OI982_11510): UDP-N-acetylglucosamine 2-epimerase (non-hydrolyzing) [K01791; EC 5.1.3.14]
* wecC (OI982_11505): UDP-N-acetyl-D-mannosamine dehydrogenase [K02472; EC 1.1.1.336]
* OI982_21325: glycoside hydrolase family 6 protein [K01179; EC 3.2.1.4]
* OI982_17895: RNA polymerase sigma factor [K23514]
* OI982_16135: FecR domain-containing protein [K07165]
* flgM (OI982_05005): flagellar biosynthesis anti-sigma factor FlgM [K02398]
